One subsystem of model_modified (SysBioChalmers/EnzymeConstrained_humanModels), a genome-scale metabolic model of Homo sapiens: 13 reactions and 11 genes.

1. HMR_4715, EC 2.7.1.33, 2.7.1.34
   ATP + pantetheine → ADP + H+ + phosphopantetheine  (mitochondria)
   Genes: PANK3 or PANK2 or PANK1 or PANK4
   Evidence: PMID 13163064, 15105273, 15659606

2. HMR_4734, EC 2.7.7.3
   ATP + H+ + phosphopantetheine → dephospho-CoA + PPi  (mitochondria)
   Genes: COASY
   Evidence: PMID 11923312, 11994049, 13163064, 15893380

3. HMR_4058, EC 2.7.1.24
   ATP + dephospho-CoA → ADP + CoA + H+  (mitochondria)
   Genes: COASY
   Evidence: PMID 11923312, 11994049, 13163064, 15893380

4. HMR_4730, EC 2.7.1.33
   (R)-4-phosphopantothenoyl-cysteine + ADP + H+ ⇌ ATP + N-pantothenoylcysteine  (cytosol)
   Genes: PANK3 or PANK2 or PANK1 or PANK4
   Evidence: PMID 10625688, 13630913, 15105273, 15659606, 16040613

5. HMR_4716, EC 4.1.1.30
   H+ + N-pantothenoylcysteine → CO2 + pantetheine  (cytosol)
   Genes: GCDH or SYCE2
   Evidence: PMID 13163064

6. HMR_4714, EC 2.7.1.33, 2.7.1.34
   ATP + pantetheine → ADP + H+ + phosphopantetheine  (cytosol)
   Genes: PANK3 or PANK2 or PANK1 or PANK4
   Evidence: PMID 13163064, 15105273, 15659606

7. HMR_4727, EC 2.7.7.3
   ATP + H+ + phosphopantetheine ⇌ dephospho-CoA + PPi  (cytosol)
   Genes: COASY
   Evidence: PMID 11923312, 11994049, 13163064, 15893380

8. HMR_3871, EC 2.7.1.24
   ATP + dephospho-CoA → ADP + CoA + H+  (cytosol)
   Genes: COASY
   Evidence: PMID 11923312, 11994049, 13163064, 15893380

9. HMR_4717, EC 3.5.1.92
   H2O + pantetheine ⇌ cysteamine + pantothenate  (cytosol)
   Genes: VNN1 or VNN2
   Evidence: PMID 13163064

10. HMR_4718, EC 2.7.1.33
   ATP + pantothenate → ADP + D-4-phosphopantothenate + H+  (cytosol)
   Genes: PANK3 or PANK2 or PANK1 or PANK4
   Evidence: PMID 10625688, 11923312, 13630913, 15105273, 15659606, 15893380, 16040613, 17242360, 2995137, 2999132, 4337331, 7084227

11. HMR_4731, EC 2.7.1.33
   (R)-4-phosphopantothenoyl-cysteine + ADP + H+ ⇌ ATP + N-pantothenoylcysteine  (mitochondria)
   Genes: PANK3 or PANK2 or PANK1 or PANK4
   Evidence: PMID 10625688, 13630913, 15105273, 15659606, 16040613

12. HMR_4733, EC 4.1.1.36
   (R)-4-phosphopantothenoyl-cysteine + H+ → CO2 + phosphopantetheine  (mitochondria)
   Genes: PPCDC
   Evidence: PMID 11923312, 13630913, 15893380, 4459135, 6061681

13. HMR_7731, EC 3.1.3.2
   CoA + H2O → dephospho-CoA + Pi  (lysosome)
   Genes: ACP2

Subsystem: Pantothenate and CoA biosynthesis